AGORA2 Lactobacillus gasseri CECT 5714: Nucleotide interconversion
Organism: Lactobacillus gasseri CECT 5714
56 reactions and 43 genes.
Reactions are grouped by the subsystem they have in other AGORA2 strains.

reaction | equation | compartment | EC | gene rule | PMID
23PDE2: 2,3-Cyclic UMP 3-nucleotidohydrolase | 2,3-cyclic UMP(1-) + H2O => 3-UMP(2-) + H+ | cytoplasm | 3.1.4.16 | WP_003647795.1 or A131_RS01450 | -
23PDE4: 2,3-Cyclic CMP 3-nucleotidohydrolase | 2,3-Cyclic CMP + H2O => 3-cmp + H+ | cytoplasm | 3.1.4.16 | A131_RS01450 or WP_003647795.1 | -
23PDE7: 2,3-Cyclic AMP 3-nucleotidohydrolase | 2,3-Cyclic AMP + H2O => 3-AMP(2-) + H+ | cytoplasm | 3.1.4.16 | WP_003647795.1 or A131_RS01450 | -
23PDE9: 2,3-Cyclic GMP 3-nucleotidohydrolase | 2,3-Cyclic GMP + H2O => 3-GMP + H+ | cytoplasm | 3.1.4.16 | A131_RS01450 or WP_003647795.1 | -
ADK1: Adenylate Kinase | AMP + ATP <=> 2 ADP | cytoplasm | 2.7.4.3 | A131_RS03645 or WP_003647817.1 | -
ADNCYC: Adenylate Cyclase | ATP => 3,5-cyclic AMP(1-) + Diphosphate | cytoplasm | 4.6.1.1 | WP_003646967.1 or WP_003646967.1 | -
PDE1: 3, 5-Cyclic-Nucleotide Phosphodiesterase | 3,5-cyclic AMP(1-) + H2O => AMP + H+ | cytoplasm | 3.1.4.17, 3.1.4.53 | WP_003656209.1 | -
ADPRDP: ADPribose Diphosphatase | ADPribose + H2O => AMP + 2 H+ + alpha-D-Ribose 5-phosphate | cytoplasm | 3.6.1.13 | A131_RS07435 or WP_003647345.1 or WP_003647111.1 or A131_RS01130 | -
BPNT: 3, 5-Bisphosphate Nucleotidase | H2O + adenosine 3,5-bismonophosphate(4-) => AMP + phosphate | cytoplasm | 3.1.3.7, 3.1.3.97 | - | -
CNNH: 3,5-Cyclic-nucleotide 5-nucleotidohydrolase | 3,5-Cyclic nucleotide + H2O <=> Nucleoside 5-phosphate | cytoplasm | - | WP_003656209.1 | -
CTPS1: CTP Synthase (NH3) | ATP + Ammonium + UTP => ADP + CTP + 2 H+ + phosphate | cytoplasm | 6.3.4.2 | A131_RS04065 | -
RNTR3: ribonucleoside-triphosphate reductase (CTP) | CTP + Reduced thioredoxin => dCTP + H2O + Oxidized thioredoxin | cytoplasm | 1.17.4.2 | A131_RS08605 | -
CYTDK1: ATPcytidine 5-Phosphotransferase | ATP + Cytidine => ADP + CMP + H+ | cytoplasm | 2.7.1.213, 2.7.1.48 | A131_RS02810 or WP_035422825.1 | -
CYTDK2: cytidine kinase (GTP) | Cytidine + GTP => CMP + GDP + H+ | cytoplasm | 2.7.1.213, 2.7.1.48 | A131_RS02810 or WP_035422825.1 | -
CYTDK3: ITPcytidine 5-phosphotransferase | Cytidine + ITP(3-) => CMP + H+ + IDP(3-) | cytoplasm | 2.7.4.14 | A131_RS01380 or WP_035422726.1 | -
CYTDK4: UTPcytidine 5-phosphotransferase | Cytidine + UTP => CMP + H+ + UDP | cytoplasm | 2.7.1.48 | A131_RS02810 or WP_035422825.1 | -
CYTK1: Cytidylate Kinase (CMP) | ATP + CMP <=> ADP + CDP | cytoplasm | 2.7.4.14, 2.7.4.25 | WP_035422726.1 or A131_RS01380 | -
RNDR3: Ribonucleoside-Diphosphate Reductase (CDP) | CDP + Reduced thioredoxin => dCDP + H2O + Oxidized thioredoxin | cytoplasm | 1.17.4.1 | unknown genes and A131_RS06145 | -
CYTK2: Cytidylate Kinase (dCMP) | ATP + dCMP <=> ADP + dCDP | cytoplasm | 2.7.4.13, 2.7.4.14, 2.7.4.25 | WP_035422726.1 or A131_RS01380 | -
DURIK1: Deoxyuridine Kinase (ATP:Deoxyuridine) | ATP + Deoxyuridine => ADP + dUMP + H+ | cytoplasm | 2.7.1.145, 2.7.1.21 | A131_RS07700 or WP_003647062.1 | -
TMDS: Thymidylate Synthase | dUMP + 5,10-Methylenetetrahydrofolate => 7,8-Dihydrofolate + dTMP | cytoplasm | 2.1.1.45 | WP_003647464.1 or A131_RS01685 | -
DTMPK: DTMP Kinase | ATP + dTMP => ADP + dTDP | cytoplasm | 2.7.4.12, 2.7.4.13, 2.7.4.9 | A131_RS03350 or WP_003655933.1 | -
NDPK4: Nucleoside-Diphosphate Kinase (ATP:dTDP) | ATP + dTDP <=> ADP + dTTP | cytoplasm | 2.7.4.6 | - | -
URIDK3: ATP:dUMP Phosphotransferase | ATP + dUMP <=> ADP + dUDP | cytoplasm | 3.2.1.18 | A131_RS06165 or WP_003656129.1 or WP_003650280.1 or A131_RS02045 or WP_003655933.1 | -
INSH: Inosine hydrolase | H2O + Inosine => Hypoxanthine + D-ribose | cytoplasm | 3.2.2.8 | A131_RS01490 or A131_RS02710 or WP_003656726.1 | -
NDPK1: Nucleoside-Diphosphate Kinase (ATP:GDP) | ATP + GDP <=> ADP + GTP | cytoplasm | 2.7.4.6 | - | -
NPPH: ATP:nucleoside-phosphate phosphotransferase | ATP + Nucleoside phosphate <=> ADP + Nucleoside diphosphate | cytoplasm | - | A131_RS02045 or WP_003650280.1 or WP_003656129.1 or A131_RS06165 | -
NTD7: 5-Nucleotidase (AMP) | AMP + H2O => Adenosine + phosphate | cytoplasm | 3.1.3.5 | A131_RS00260 | -
ADNK1: Adenosine Kinase | Adenosine + ATP => ADP + AMP + H+ | cytoplasm | 2.7.1.20, 2.7.1.74 | A131_RS04695 or WP_003646908.1 | -
PDE4: 3, 5-Cyclic-Nucleotide Phosphodiesterase | 3,5-cyclic GMP(1-) + H2O => GMP + H+ | cytoplasm | 3.1.4.17, 3.1.4.35 | WP_003656209.1 | -
GK1: Guanylate Kinase (GMP:ATP) | ATP + GMP <=> ADP + GDP | cytoplasm | 2.7.4.8 | WP_003650280.1 or A131_RS02045 or WP_003656129.1 or A131_RS06165 or A131_RS06165 or WP_003650280.1 or A131_RS02045 or WP_003656129.1 | -
GK2: guanylate kinase (GMPdATP) | dATP + GMP <=> dADP + GDP | cytoplasm | 2.7.4.8 | A131_RS06165 or WP_003656129.1 or A131_RS02045 or WP_003650280.1 | -
r0345: ATP:AMP Phosphotransferase Ec:2.7.4.11 | ATP + dAMP(2-) <=> ADP + dADP | cytoplasm | 2.7.4.11 | WP_003647817.1 or A131_RS03645 | -
GMPR: GMP Reductase | GMP + 2 H+ + NADPH => IMP + NADP+ + Ammonium | cytoplasm | 1.7.1.7 | A131_RS03265 | -
ADSS: Adenylosuccinate Synthase | L-aspartate + GTP + IMP => N6-(1,2-Dicarboxyethyl)-AMP + GDP + 2 H+ + phosphate | cytoplasm | 6.3.4.4 | A131_RS03260 or WP_003647743.1 | -
IMPD: IMP Dehydrogenase | H2O + IMP + NAD+ => H+ + NADH + Xanthosine 5-phosphate | cytoplasm | 1.1.1.205 | A131_RS05380 | -
NTD10: 5-Nucleotidase (XMP) | H2O + Xanthosine 5-phosphate => phosphate + xanthosine | cytoplasm | 3.1.3.5 | A131_RS00260 | -
XTSNH: Xanthosine hydrolase | H2O + xanthosine => D-ribose + Xanthine | cytoplasm | 3.2.2.8 | A131_RS02710 or A131_RS01490 | -
NTD9: 5-Nucleotidase (GMP) | GMP + H2O => Guanosine + phosphate | cytoplasm | 3.1.3.5 | A131_RS00260 | -
GNNUC: Guanosine ribohydrolase | Guanosine + H2O => Guanine + D-ribose | cytoplasm | 3.2.2.1 | A131_RS01490 or A131_RS02710 | -
RNDR1: Ribonucleoside-Diphosphate Reductase (ADP) | ADP + Reduced thioredoxin => dADP + H2O + Oxidized thioredoxin | cytoplasm | 1.17.4.1 | unknown gene and A131_RS06145 and unknown gene | -
RNDR2: Ribonucleoside-Diphosphate Reductase (GDP) | GDP + Reduced thioredoxin => dGDP + H2O + Oxidized thioredoxin | cytoplasm | 1.17.4.1 | unknown gene and A131_RS06145 and unknown gene | -
DGK1: Deoxyguanylate Kinase (dGMP:ATP) | ATP + dGMP <=> ADP + dGDP | cytoplasm | 2.7.4.12, 2.7.4.13, 2.7.4.8 | WP_003656129.1 or A131_RS02045 or WP_003650280.1 or A131_RS06165 or WP_003650280.1 or A131_RS02045 or WP_003656129.1 or A131_RS06165 | -
RNDR4: Ribonucleoside-Diphosphate Reductase (UDP) | Reduced thioredoxin + UDP => dUDP + H2O + Oxidized thioredoxin | cytoplasm | 1.17.4.1 | unknown gene and A131_RS06145 and unknown gene | -
RNTR1: ribonucleoside-triphosphate reductase (ATP) | ATP + Reduced thioredoxin => dATP + H2O + Oxidized thioredoxin | cytoplasm | 1.17.4.2 | A131_RS08605 | -
RNTR2: ribonucleoside-triphosphate reductase (GTP) | GTP + Reduced thioredoxin => dGTP + H2O + Oxidized thioredoxin | cytoplasm | 1.17.4.2 | A131_RS08605 | -
NTPTP1: Nucleoside triphosphate tripolyhydrolase | dGTP + H2O => Deoxyguanosine + triphosphate(5-) | cytoplasm | 3.1.5.1 | A131_RS04080 | -
r0456: ATP:Deoxyguanosine 5-Phosphotransferase | ATP + Deoxyguanosine => ADP + dGMP + H+ | cytoplasm | 2.7.1.113 | ((A131_RS05790 or A131_RS05785) and (A131_RS05790 or A131_RS05785 or WP_003656927.1)) or A131_RS05790 or A131_RS05785 | -
NTD8: 5-Nucleotidase (dGMP) | dGMP + H2O => Deoxyguanosine + phosphate | cytoplasm | 3.1.3.5, 3.1.3.89 | A131_RS00260 | -
ADK2: adenylate kinase (Inorganic triphosphate) | AMP + triphosphate(5-) <=> ADP + Diphosphate | cytoplasm | 2.7.4.3 | A131_RS03645 or WP_003647817.1 | -
RNTR4: ribonucleoside-triphosphate reductase (UTP) | Reduced thioredoxin + UTP => dUTP + H2O + Oxidized thioredoxin | cytoplasm | 1.17.4.2 | A131_RS08605 | -
TMDK1: Thymidine Kinase (ATP:Thymidine) | ATP + Thymidine => ADP + dTMP + H+ | cytoplasm | 2.7.1.145, 2.7.1.21 | WP_003647062.1 or A131_RS07700 | -
UMPK: UMP Kinase | ATP + UMP <=> ADP + UDP | cytoplasm | 2.7.4.14, 2.7.4.22, 2.7.4.4 | A131_RS03645 or WP_003647817.1 or A131_RS02045 or WP_003650280.1 or WP_003656129.1 or A131_RS06165 | -
DADA: Deoxyadenosine Deaminase | 2-deoxyadenosine + H2O + H+ => Deoxyinosine + Ammonium | cytoplasm | 3.5.4.4 | WP_003652224.1 or A131_RS04635 | -
DADNK: Deoxyadenosine Kinase | ATP + 2-deoxyadenosine => ADP + dAMP(2-) + H+ | cytoplasm | 2.7.1.145, 2.7.1.74, 2.7.1.76 | (A131_RS05785 or A131_RS05790 or WP_003656927.1) and (A131_RS05790 or A131_RS05785) | -
NTD6: 5-Nucleotidase (dAMP) | dAMP(2-) + H2O => 2-deoxyadenosine + phosphate | cytoplasm | 3.1.3.5, 3.1.3.89 | A131_RS00260 | -

Genes: WP_003647795.1, A131_RS01450, A131_RS03645, WP_003647817.1, WP_003646967.1, A131_RS04695, WP_003646908.1, A131_RS07435, WP_003647345.1, WP_003647111.1, A131_RS01130, A131_RS03260, WP_003647743.1, WP_003656209.1, A131_RS04065, A131_RS02810, WP_035422825.1, A131_RS01380, WP_035422726.1, WP_003652224.1, A131_RS04635, A131_RS05785, A131_RS05790, WP_003656927.1, WP_003656129.1, A131_RS02045, WP_003650280.1, A131_RS06165, A131_RS03350, WP_003655933.1, A131_RS07700, WP_003647062.1, A131_RS03265, A131_RS01490, A131_RS02710, A131_RS05380, WP_003656726.1, A131_RS00260, A131_RS04080, A131_RS06145, A131_RS08605, WP_003647464.1, A131_RS01685